One subsystem of Lactobacillus sp. HMSC073B09 (Tjmoutinho/Lactobacillus), a genome-scale metabolic model of Lactobacillus sp. HMSC073B09: 7 reactions and 6 genes.
The model file names no subsystems; reactions are grouped by the subsystem or pathway that their identifiers have in BiGG, VMH, KEGG or MetaCyc, so a group may be only a fragment of its pathway.

- 2-Oxoglutarate + L-Tyrosine <=> L-Glutamate + p-hydroxyphenylpyruvate in the cytosol. L-Tyrosine:2-oxoglutarate aminotransferase (EC 2.6.1.1, 2.6.1.5, 2.6.1.57), encoded by (1739438_._3_._peg_._1138 or 1739438_._3_._peg_._973) or (1739438_._3_._peg_._2053 or 1739438_._3_._peg_._2307) or (1739438_._3_._peg_._1182 or 1739438_._3_._peg_._1193).
- S-Adenosyl-L-methionine + 2-Octaprenyl-6-hydroxyphenol => S-Adenosyl-homocysteine + H+ + 2-Octaprenyl-6-methoxyphenol in the cytosol. S-adenosyl-L-methionine:3-(all-trans-octaprenyl)benzene-1,2-diol 2-O-methyltransferase (EC 2.1.1.222), no gene assigned.
- 4-Hydroxybenzoate + Farnesylfarnesylgeraniol => PPi + H+ + 3-Octaprenyl-4-hydroxybenzoate in the cytosol. all-trans-octaprenyl-diphosphate:4-hydroxybenzoate 3-octaprenyltransferase (EC 2.5.1.-, 2.5.1.39), no gene assigned.
- H+ + 3-Octaprenyl-4-hydroxybenzoate => CO2 + 2-Octaprenylphenol in the cytosol. 3-octaprenyl-4-hydroxybenzoate carboxy-lyase (EC 4.1.1.-), no gene assigned.
- S-Adenosyl-L-methionine + 2-Octaprenyl-6-methoxy-1,4-benzoquinone => S-Adenosyl-homocysteine + H+ + 2-Octaprenyl-3-methyl-6-methoxy-1,4-benzoquinone in the cytosol. rxn03397_c (EC 2.1.1.201), no gene assigned.
- NADPH + O2 + H+ + 2-Octaprenyl-3-methyl-6-methoxy-1,4-benzoquinone => H2O + NADP + 2-Octaprenyl-3-methyl-5-hydroxy-6-methoxy-1,4-benzoquinone in the cytosol. 2-Octaprenyl-3-methyl-6-methoxy-1,4-benzoquinone ,NADPH2:oxygen oxidoreductase (EC 1.14.13.-), no gene assigned.
- S-Adenosyl-L-methionine + 2-Octaprenyl-3-methyl-5-hydroxy-6-methoxy-1,4-benzoquinone => S-Adenosyl-homocysteine + H+ + Ubiquinone-8 in the cytosol. 3-demethylubiquinone-9 3-o-methyltransferase (EC 2.1.1.64), no gene assigned.

Subsystem: Ubiquinone and other terpenoid-quinone biosynthesis